Enterobacter-Hormaechei (paromita98/RECONSTRUCTION-OF-GENOME-SCALE-METABOLIC-MODEL): fatty acid beta-oxidation (peroxisome, yeast)
Organism: Enterobacter hormaechei
24 reactions and 2 genes.

reaction | equation | compartment | EC | gene rule | PMID
Succinyl-CoA:acetyl-CoA C-acyltransferase | CoA + 3-Oxoadipyl-CoA -> Acetyl-CoA + Succinyl-CoA | cytosol | 2.3.1.16 | NZ_CP035385_1_2227437_2228636 or NZ_CP035385_1_3798799_3797633 | -
acetyl-CoA:propanoyl-CoA 2-C-acetyltransferase | Acetyl-CoA + Propionyl-CoA <-> CoA + 2-Methylacetoacetyl-CoA | cytosol | 2.3.1.16 | NZ_CP035385_1_2227437_2228636 or NZ_CP035385_1_3798799_3797633 | -
butanoyl-CoA:acetyl-CoA C-butanoyltransferase | Acetyl-CoA + Butyryl-CoA <-> CoA + 3-Oxohexanoyl-CoA | cytosol | 2.3.1.16, 2.3.1.9 | NZ_CP035385_1_2227437_2228636 or NZ_CP035385_1_3798799_3797633 | -
Octanoyl-CoA:acetyl-CoA C-acyltransferase | Acetyl-CoA + Octanoyl-CoA <-> CoA + 3-Oxodecanoyl-CoA | cytosol | 2.3.1.16 | NZ_CP035385_1_2227437_2228636 or NZ_CP035385_1_3798799_3797633 | -
myristoyl-CoA:acetylCoA C-myristoyltransferase | Acetyl-CoA + Myristoyl-CoA <-> CoA + 3-Oxopalmitoyl-CoA | cytosol | 2.3.1.16 | NZ_CP035385_1_2227437_2228636 or NZ_CP035385_1_3798799_3797633 | -
Decanoyl-CoA:acetyl-CoA C-acyltransferase | Acetyl-CoA + Decanoyl-CoA <-> CoA + 3-Oxododecanoyl-CoA | cytosol | 2.3.1.16 | NZ_CP035385_1_2227437_2228636 or NZ_CP035385_1_3798799_3797633 | -
Hexanoyl-CoA:acetyl-CoA C-acyltransferase | Acetyl-CoA + Hexanoyl-CoA <-> CoA + 3-Oxooctanoyl-CoA | cytosol | 2.3.1.16 | NZ_CP035385_1_2227437_2228636 or NZ_CP035385_1_3798799_3797633 | -
rxn03796 | CoA + Benzoyl acetyl-CoA <-> H+ + Acetyl-CoA + Benzoyl-CoA | cytosol | 2.3.1.16 | NZ_CP035385_1_2227437_2228636 or NZ_CP035385_1_3798799_3797633 | -
Acyl-CoA:acetyl-CoA C-acyltransferase | Acetyl-CoA + Acyl-CoA <-> CoA + 3-Oxoacyl-CoA | cytosol | 2.3.1.16 | NZ_CP035385_1_2227437_2228636 or NZ_CP035385_1_3798799_3797633 | -
Lauroyl-CoA:acetyl-CoA C-acyltransferase | Acetyl-CoA + Lauroyl-CoA <-> CoA + 3-Oxotetradecanoyl-CoA | cytosol | 2.3.1.16 | NZ_CP035385_1_2227437_2228636 or NZ_CP035385_1_3798799_3797633 | -
rxn07681 | Acetyl-CoA + OPC6-CoA <-> CoA + 3-Oxo-OPC8-CoA | cytosol | 2.3.1.16 | NZ_CP035385_1_2227437_2228636 or NZ_CP035385_1_3798799_3797633 | -
rxn07685 | Acetyl-CoA + OPC4-CoA <-> CoA + 3-Oxo-OPC6-CoA | cytosol | 2.3.1.16 | NZ_CP035385_1_2227437_2228636 or NZ_CP035385_1_3798799_3797633 | -
rxn07689 | Acetyl-CoA + (+)-7-Isojasmonic acid CoA <-> CoA + 3-Oxo-OPC4-CoA | cytosol | 2.3.1.16 | NZ_CP035385_1_2227437_2228636 or NZ_CP035385_1_3798799_3797633 | -
rxn07727 | Acetyl-CoA + (4Z,7Z,10Z,13Z,16Z,19Z)-Docosahexaenoyl-CoA <-> CoA + (6Z,9Z,12Z,15Z,18Z,21Z)-3-Oxotetracosahexa-6,9,12,15,18,21-enoyl-CoA | cytosol | 2.3.1.16 | NZ_CP035385_1_2227437_2228636 or NZ_CP035385_1_3798799_3797633 | -
rxn07743 | Acetyl-CoA + (4Z,7Z,10Z,13Z,16Z)-Docosapentaenoyl-CoA <-> CoA + (6Z,9Z,12Z,15Z,18Z)-3-Oxotetracosapenta-6,9,12,15,18-enoyl-CoA | cytosol | 2.3.1.16 | NZ_CP035385_1_2227437_2228636 or NZ_CP035385_1_3798799_3797633 | -
7-methyl-3-oxo-6-octenoyl-CoA:acetyl-CoA C-acyltransferase | CoA + 7-Methyl-3-oxo-6-octenoyl-CoA <-> Acetyl-CoA + 5-Methylhex-4-enoyl-CoA | cytosol | 2.3.1.16 | NZ_CP035385_1_2227437_2228636 or NZ_CP035385_1_3798799_3797633 | -
3-methylcrotonyl-CoA:acetyl-CoA C-acyltransferase | CoA + 5-Methyl-3-oxo-4-hexenoyl-CoA <-> H+ + Acetyl-CoA + Dimethylacryloyl-CoA | cytosol | 2.3.1.16 | NZ_CP035385_1_2227437_2228636 or NZ_CP035385_1_3798799_3797633 | -
acetyl-CoA C-acyltransferase, putative / 3-ketoacyl-CoA thiolase, putative | CoA + 3alpha,7alpha-Dihydroxy-5beta-24-oxocholestanoyl-CoA -> Propionyl-CoA + Chenodeoxyglycocholoyl-CoA | cytosol | 2.3.1.16 | NZ_CP035385_1_2227437_2228636 or NZ_CP035385_1_3798799_3797633 | -
3-ketoacyl-CoA thiolase | CoA + 3-Oxostearoyl-CoA -> H+ + Acetyl-CoA + Palmitoyl-CoA | cytosol | 2.3.1.16 | NZ_CP035385_1_2227437_2228636 or NZ_CP035385_1_3798799_3797633 | -
acyl-CoA oxidase (hexadecanoyl-CoA), peroxisomal | O2 + Palmitoyl-CoA -> H2O2 + (2E)-Hexadecenoyl-CoA | cytosol | 1.3.3.6 | - | -
acyl-CoA oxidase (octadecanoyl-CoA), peroxisomal | H+ + O2 + strcoa -> H2O2 + (2E)-Octadecenoyl-CoA | cytosol | 1.3.3.6 | - | -
acyl-CoA oxidase | O2 + Myristoyl-CoA -> H2O2 + (2E)-Tetradecenoyl-CoA | cytosol | 1.3.3.6 | - | -
acyl-CoA oxidase (dodecanoyl-CoA), peroxisomal | O2 + Lauroyl-CoA -> H2O2 + (2E)-Dodecenoyl-CoA | cytosol | 1.3.3.6 | - | -
acyl-CoA oxidase (decanoyl-CoA), peroxisomal | O2 + Decanoyl-CoA -> H2O2 + (2E)-Decenoyl-CoA | cytosol | 1.3.3.6 | - | -

Genes: NZ_CP035385_1_2227437_2228636, NZ_CP035385_1_3798799_3797633